One subsystem of 1263040.0 (lanl/friendlyNets), a genome-scale metabolic model of Phocaeicola coprocola CAG:162: 18 reactions and 16 genes.
The model file names no subsystems; reactions are grouped by the subsystem or pathway that their identifiers have in BiGG, VMH, KEGG or MetaCyc, so a group may be only a fragment of its pathway.

1. ATP:shikimate 3-phosphotransferase, EC 2.7.1.71
   Shikimate + ATP -> 3-phosphoshikimate + ADP + H+  (cytosol)
   Genes: CDA70203.1

2. Phosphoenolpyruvate:3-phosphoshikimate 5-O-(1-carboxyvinyl)-transferase, EC 2.5.1.19
   Phosphoenolpyruvate + 3-phosphoshikimate <-> Phosphate + 5-O--1-Carboxyvinyl-3-phosphoshikimate  (cytosol)
   Genes: CDA69990.1

3. 5-O-(1-Carboxyvinyl)-3-phosphoshikimate phosphate-lyase (chorismate-forming), EC 4.2.3.5
   5-O--1-Carboxyvinyl-3-phosphoshikimate -> Phosphate + Chorismate  (cytosol)
   Genes: CDA70468.1

4. Chorismate pyruvate-lyase (amino-accepting), EC 4.1.3.27
   Chorismate + L-Glutamine -> Anthranilate + Pyruvate + L-Glutamate + H+  (cytosol)
   Genes: CDA71417.1 and CDA71416.1

5. N-(5-Phospho-D-ribosyl)anthranilate:pyrophosphate phosphoribosyl-transferase, EC 2.4.2.18
   Anthranilate + PRPP -> PPi + H+ + N-5-phosphoribosyl-anthranilate  (cytosol)
   Genes: CDA71415.1

6. N-(5-Phospho-beta-D-ribosyl)anthranilate ketol-isomerase, EC 5.3.1.24
   N-5-phosphoribosyl-anthranilate <-> 1-(2-carboxyphenylamino)-1-deoxyribulose 5-phosphate  (cytosol)
   Genes: CDA71413.1

7. 1-(2-Carboxyphenylamino)-1-deoxy-D-ribulose-5-phosphate carboxy-lyase(cyclizing), EC 4.1.1.48
   H+ + 1-(2-carboxyphenylamino)-1-deoxyribulose 5-phosphate -> H2O + CO2 + Indoleglycerol phosphate  (cytosol)
   Genes: CDA71414.1

8. (1S,2R)-1-C-(indol-3-yl)glycerol 3-phosphate D-glyceraldehyde-3-phosphate-lyase, EC 4.1.2.8, 4.2.1.20
   Indoleglycerol phosphate <-> Glyceraldehyde3-phosphate + indol  (cytosol)
   Genes: CDA71418.1 and CDA71412.1

9. L-serine hydro-lyase (adding indole; L-tryptophan-forming), EC 4.2.1.122, 4.2.1.20
   L-Serine + indol -> L-Tryptophan + H2O  (cytosol)
   Genes: CDA71418.1 and CDA71412.1

10. Chorismate pyruvatemutase, EC 5.4.99.5
   Chorismate -> Prephenate  (cytosol)
   Genes: CDA73781.1 or CDA73783.1

11. Prephenate:NAD+ oxidoreductase(decarboxylating), EC 1.3.1.12
   Prephenate + NAD -> p-hydroxyphenylpyruvate + NADH + CO2  (cytosol)
   Genes: CDA69990.1 or CDA73784.1

12. Prephenate:NADP+ oxidoreductase(decarboxylating), EC 1.3.1.13
   NADP + Prephenate -> NADPH + CO2 + p-hydroxyphenylpyruvate  (cytosol)
   Genes: CDA73784.1

13. prephenate hydro-lyase (decarboxylating; phenylpyruvate-forming), EC 4.2.1.51, 4.2.1.91
   H+ + Prephenate -> Phenylpyruvate + H2O + CO2  (cytosol)
   Genes: CDA73781.1 or CDA73783.1

14. chorismate pyruvate-lyase (amino-accepting; anthranilate-forming), EC 4.1.3.27
   NH3 + Chorismate -> H2O + Pyruvate + H+ + Anthranilate  (cytosol)
   Genes: CDA71417.1 and CDA71416.1

15. Shikimate:NADP+ 3-oxidoreductase, EC 1.1.1.25, 1.1.1.282
   NADP + Shikimate <-> 3-Dehydroshikimate + NADPH + H+  (cytosol)
   Genes: CDA70473.1

16. Phosphoenolpyruvate:D-erythrose-4-phosphate C-(1-carboxyvinyl)transferase (phosphate hydrolysing, 2-carboxy-2-oxoethyl-forming), EC 2.5.1.54, 4.1.2.15
   H2O + Phosphoenolpyruvate + D-Erythrose4-phosphate -> Phosphate + DAHP  (cytosol)
   Genes: CDA73783.1

17. 2-Dehydro-3-deoxy-D-arabino-heptonate 7-phosphate phosphate-lyase (cyclyzing), EC 4.2.3.4
   DAHP -> 5-Dehydroquinate + Phosphate  (cytosol)
   Genes: CDA72316.1

18. 3-Dehydroquinate hydro-lyase, EC 4.2.1.10
   5-Dehydroquinate -> H2O + 3-Dehydroshikimate  (cytosol)
   Genes: CDA70126.1

Subsystem: Phenylalanine, tyrosine and tryptophan biosynthesis